Valine, leucine, and isoleucine metabolism in Bacillus cereus VD118
Subsystem of AGORA2 Bacillus cereus VD118, a genome-scale metabolic model of Bacillus cereus VD118, version 2.01. It holds 45 reactions and 55 genes.

reaction | equation | compartment | EC | gene rule | PMID
(S)-2-methylbutanoyl-CoA:enzyme N6-(dihydrolipoyl)lysine S-(2-methylbutanoyl)transferase | 2-methylbutanoyl-CoA(4-) + dihydrolipoamide <=> S-(2-Methylbutanoyl)-dihydrolipoamide + CoA | cytosol | 2.3.1.168 | IIQ_RS21875 | -
3-methylbutanoyl-CoA:enzyme N6-(dihydrolipoyl)lysine | dihydrolipoamide + Isovaleryl-CoA <=> S-(2-Methylbutanoyl)-dihydrolipoamide + CoA | cytosol | 2.3.1.168 | IIQ_RS21875 | -
LPAMMBT2 | 2-Methyl-1-hydroxybutyl-TPP + lipoamide <=> S-(2-Methylbutanoyl)-dihydrolipoamide + Thiamine diphosphate | cytosol | 1.2.4.4 | IIQ_RS21885 and IIQ_RS21880 | -
Branched-chain alpha-keto acid dehydrogenase, E1 component, beta subunit (EC 1.2.4.4) | 3-methyl-2-oxobutanoate + H+ + Thiamine diphosphate => 2-Methyl-1-hydroxypropyl-TPP + CO2 | cytosol | 1.2.4.4 | IIQ_RS21885 and IIQ_RS21880 | -
LPAMMPT | 2-Methyl-1-hydroxypropyl-TPP + lipoamide <=> S-(2-Methylpropanoyl)-dihydrolipoamide + Thiamine diphosphate | cytosol | 1.2.4.4 | IIQ_RS21885 and IIQ_RS21880 | -
2-methylpropanoyl-coa[c]:enzyme N6-(dihydrolipoyl)lysine | dihydrolipoamide + isobutyryl-CoA(4-) <=> S-(2-Methylpropanoyl)-dihydrolipoamide + CoA | cytosol | 2.3.1.168 | IIQ_RS21875 | -
3 methyl 2 oxopentanoate decarboxylase | 3-methyl-2-oxopentanoate + H+ + Thiamine diphosphate => 2-Methyl-1-hydroxybutyl-TPP + CO2 | cytosol | 1.2.4.4 | IIQ_RS21885 and IIQ_RS21880 | -
4-methyl-2-oxopentanoate decarboxylase | 4-methyl-2-oxopentanoate + H+ + Thiamine diphosphate => 3-Methyl-1-hydroxybutyl-TPP + CO2 | cytosol | 1.2.4.4 | IIQ_RS21880 and IIQ_RS21885 | -
LPAMMBT | 3-Methyl-1-hydroxybutyl-TPP + lipoamide <=> S-(3-Methylbutanoyl)-dihydrolipoamide + Thiamine diphosphate | cytosol | 1.2.4.4 | IIQ_RS21880 and IIQ_RS21885 | -
(S)-2-Aceto-2-hydroxybutanoate pyruvate-lyase (carboxylating) | 2-Oxobutanoate + Hydroxy ethyl Thiamin diphosphate <=> (S)-2-Aceto-2-hydroxybutanoate + Thiamine diphosphate | cytosol | 2.2.1.6 | 1053231.3.1605_6.peg or 1053231.3.1606_7.peg | -
(S)-2-Aceto-2-hydroxybutanoate isomerase | (S)-2-Aceto-2-hydroxybutanoate <=> (R)-3-Hydroxy-3-methyl-2-oxopentanoate | cytosol | 1.1.1.86, 5.4.99.3 | (IIQ_RS07985 or WP_016104284.1) or (WP_016104284.1 or IIQ_RS07985) | -
(R)-2,3-Dihydroxy-3-methylpentanoate:NADP+ oxidoreductase | (R)-2,3-Dihydroxy-3-methylpentanoate + NADP+ <=> (R)-3-Hydroxy-3-methyl-2-oxopentanoate + H+ + NADPH | cytosol | 1.1.1.86 | (IIQ_RS07985 or WP_016104284.1) or (WP_016104284.1 or IIQ_RS07985) | -
ketol-acid reductoisomerase (2-Acetolactate) | (S)-2-Aceto-2-hydroxybutanoate + H+ + NADPH <=> (R)-2,3-Dihydroxy-3-methylpentanoate + NADP+ | cytosol | 1.1.1.86 | 1053231.3.1607.peg | -
Dihydroxy-acid dehydratase (2,3-dihydroxy-3-methylpentanoate) | (R)-2,3-Dihydroxy-3-methylpentanoate => 3-methyl-2-oxopentanoate + H2O | cytosol | 4.2.1.9 | 1053231.3.2012.peg | -
Isoleucine Transaminase | 2-Oxoglutarate + L-isoleucine <=> 3-methyl-2-oxopentanoate + L-glutamate | cytosol | 2.6.1.42 | 1053231.3.1604_18.peg | -
Leucine Transaminase | 2-Oxoglutarate + L-leucine <=> 4-methyl-2-oxopentanoate + L-glutamate | cytosol | 2.6.1.42, 2.6.1.6, 2.6.1.67 | 1053231.3.1604_18.peg | -
Valine Transaminase | 2-Oxoglutarate + L-valine <=> 3-methyl-2-oxobutanoate + L-glutamate | cytosol | 2.6.1.42, 2.6.1.6 | 1053231.3.1604_18.peg | -
3-methyl-2-oxobutanoate synthase | 3-Carboxy-3-hydroxy-4-methylpentanoate + CoA + H+ <=> 3-methyl-2-oxobutanoate + Acetyl-CoA + H2O | cytosol | 2.3.3.13, 4.1.3.12 | 1053231.3.1608.peg or 1053231.3.568.peg | -
Valine dehydrogenase (NAD+) | H2O + NAD+ + L-valine <=> 3-methyl-2-oxobutanoate + H+ + NADH + Ammonium | cytosol | 1.4.1.23 | 1053231.3.4516.peg | -
pyruvatethiamin diphosphate acetaldehydetransferase | H+ + Pyruvate + Thiamine diphosphate => CO2 + Hydroxy ethyl Thiamin diphosphate | cytosol | 2.2.1.6 | IIQ_RS13285 or (IIQ_RS07975 and (IIQ_RS07980 or WP_016104283.1)) or (IIQ_RS20935 and IIQ_RS20930) or IIQ_RS13285 | -
2-Acetolactate pyruvate-lyase (carboxylating) | (S)-2-Acetolactate + Thiamine diphosphate <=> Hydroxy ethyl Thiamin diphosphate + Pyruvate | cytosol | 2.2.1.6 | 1053231.3.1605_6.peg or 1053231.3.1606_7.peg | -
Lipoamide synthase | S-Acetyldihydrolipoamide + Thiamine diphosphate => Hydroxy ethyl Thiamin diphosphate + lipoamide | cytosol | 1.2.4.1 | IIQ_RS20930 and IIQ_RS20935 | -
3-hydroxyisobutyryl-CoA hydrolase | (S)-3-Hydroxyisobutyryl-CoA + H2O => 3-hydroxy-2-methylpropanoate + CoA + H+ | cytosol | 3.1.2.4 | IIQ_RS12140 or IIQ_RS12140 | -
3 hydroxyisobutyrate dehydrogenase | 3-hydroxy-2-methylpropanoate + NAD+ => 2-methyl-3-oxopropanoate + H+ + NADH | cytosol | 1.1.1.31 | (IIQ_RS12125 or WP_016106078.1) or (IIQ_RS26095 or IIQ_RS15260) or (WP_016106078.1 or IIQ_RS12125) | -
methylmalonate-semialdehyde dehydrogenase | 2-methyl-3-oxopropanoate + CoA + NAD+ => CO2 + NADH + Propanoyl-CoA | cytosol | 1.2.1.27 | IIQ_RS17265 or IIQ_RS12130 | -
(S)-2-methylbutanoyl-CoA:oxygen 2,3-oxidoreductase | 2 2-methylbutanoyl-CoA(4-) + O2 => 2 2-methylcrotonoyl-CoA(4-) + 2 H2O | cytosol | 1.3.8.1 | IIQ_RS27595 or IIQ_RS26085 or IIQ_RS12120 or IIQ_RS27600 or IIQ_RS15610 | -
3-Methylbutanoyl-CoA:(acceptor) 2,3-oxidoreductase | FAD + Isovaleryl-CoA <=> 3-methylbut-2-enoyl-CoA(4-) + FADH2 | cytosol | 1.3.8.4 | IIQ_RS12875 | -
Methylcrotonyl-CoA carboxylase | 3-methylbut-2-enoyl-CoA(4-) + ATP + Bicarbonate <=> trans-3-methylglutaconyl-CoA(5-) + ADP + H+ + phosphate | cytosol | 6.4.1.4 | IIQ_RS12900 and IIQ_RS12880 | -
(S)-3-Hydroxy-3-methylglutaryl-CoA hydro-lyase | Hydroxymethylglutaryl-CoA <=> trans-3-methylglutaconyl-CoA(5-) + H2O | cytosol | 4.2.1.18 | IIQ_RS12895 or IIQ_RS12895 | -
acyl-CoA dehydrogenase (Isobutiryl-CoA) | 2 isobutyryl-CoA(4-) + O2 => 2 2-Methylprop-2-enoyl-CoA + 2 H2O | cytosol | 1.3.8.1 | IIQ_RS26085 or IIQ_RS27595 or IIQ_RS15610 or IIQ_RS27600 or IIQ_RS12120 | -
(2S)-alpha-Leucine 2,3-aminomutase | L-leucine <=> (3R)-beta-Leucine | cytosol | - | IIQ_RS25365 or WP_016106491.1 or WP_016104786.1 | -
dihydroxy-acid dehydratase (2,3-dihydroxy-3-methylbutanoate) | (R)-2,3-Dihydroxy-3-methylbutanoate => 3-methyl-2-oxobutanoate + H2O | cytosol | 4.2.1.9 | 1053231.3.2012.peg | -
(2R,3S)-3-methylmalate:NAD+ oxidoreductase | D-erythro-3-Methylmalate + NAD+ => 2-Oxobutanoate + CO2 + NADH | cytosol | - | 1053231.3.1609.peg | -
3-isopropylmalate dehydrogenase (EC 1.1.1.85) | 3-Carboxy-2-hydroxy-4-methylpentanoate + NAD+ <=> 3-Carboxy-4-methyl-2-oxopentanoate + H+ + NADH | cytosol | 1.1.1.85 | 1053231.3.1609.peg | -
2-Oxo-4-methyl-3-carboxypentanoate decarboxylation | 3-Carboxy-4-methyl-2-oxopentanoate + H+ => 4-methyl-2-oxopentanoate + CO2 | cytosol | 1.1.1.85 | - | -
3-isopropylmalate dehydratase | 3-Carboxy-2-hydroxy-4-methylpentanoate <=> 2-Isopropylmaleate + H2O | cytosol | 4.2.1.33 | 1053231.3.1610_15.peg or 1053231.3.1611_16.peg | -
2-isopropylmalate hydratase | 2-Isopropylmaleate + H2O <=> 3-Carboxy-3-hydroxy-4-methylpentanoate | cytosol | 4.2.1.33 | 1053231.3.1610_15.peg or 1053231.3.1611_16.peg | -
ketol-acid reductoisomerase (2,3-dihydroxy-3-methylbutanoate) | (R)-2,3-Dihydroxy-3-methylbutanoate + NADP+ <=> (S)-2-Acetolactate + H+ + NADPH | cytosol | 1.1.1.86 | 1053231.3.1607.peg | -
(S)-2-Acetolactate isomerase | (S)-2-Acetolactate <=> 2-Oxo-3-hydroxyisovalerate | cytosol | 5.4.99.3, 1.1.1.86 | 1053231.3.1607.peg | -
ketol-acid reductoisomerase (2,3-dihydroxy-3-methylbutanoate) | (R)-2,3-Dihydroxy-3-methylbutanoate + NADP+ <=> 2-Oxo-3-hydroxyisovalerate + H+ + NADPH | cytosol | 1.1.1.86 | 1053231.3.1607.peg | -
L-leucine:NAD+ oxidoreductase(deaminating) irreversible | H2O + L-leucine + NAD+ => 4-methyl-2-oxopentanoate + H+ + NADH + Ammonium | cytosol | - | 1053231.3.4516.peg | -
ile-L[c]:nad[c]+ oxidoreductase(deaminating) irreversible | H2O + L-isoleucine + NAD+ => 3-methyl-2-oxopentanoate + H+ + NADH + Ammonium | cytosol | - | 1053231.3.4516.peg | -
2-Methylacetyl-CoA thiolase | 2-methylacetoacetyl-CoA(4-) + CoA => Acetyl-CoA + Propanoyl-CoA | cytosol | 2.3.1.16 | IIQ_RS27610 or (WP_016106545.1 or IIQ_RS15250 or IIQ_RS21205 or IIQ_RS26090 or IIQ_RS18930) | -
(2R,3S)-2-methylmalyl-CoA hydro-lyase (2-methylfumaryl-CoA-forming) | L-erythro-3-Methylmalyl-CoA <=> H2O + H+ + Mesaconyl-CoA | cytosol | - | WP_016103858.1 or WP_016104780.1 or WP_002158290.1 or WP_002161387.1 or WP_002160412.1 or WP_002088868.1 or IIQ_RS23665 or WP_016106546.1 | -
methylmalonate-semialdehyde dehydrogenase (malonic semialdehyde) | CoA + 3-oxopropanoate + NAD+ => Acetyl-CoA + CO2 + NADH | cytosol | 1.2.1.27 | IIQ_RS17265 or IIQ_RS12130 | -

Genes: IIQ_RS07985, WP_016104284.1, IIQ_RS21875, IIQ_RS12140, IIQ_RS21885, IIQ_RS21880, 1053231.3.1608.peg, 1053231.3.568.peg, 1053231.3.1605_6.peg, 1053231.3.1606_7.peg, IIQ_RS13285, IIQ_RS07975, IIQ_RS07980, WP_016104283.1, IIQ_RS20935, IIQ_RS20930, IIQ_RS27595, IIQ_RS26085, IIQ_RS12120, IIQ_RS27600, IIQ_RS15610, IIQ_RS12875, 1053231.3.1607.peg, IIQ_RS25365, WP_016106491.1, WP_016104786.1, 1053231.3.2012.peg, IIQ_RS12125, WP_016106078.1, IIQ_RS26095, IIQ_RS15260, 1053231.3.1604_18.peg, 1053231.3.1609.peg, 1053231.3.1610_15.peg, 1053231.3.1611_16.peg, 1053231.3.4516.peg, IIQ_RS27610, WP_016106545.1, IIQ_RS15250, IIQ_RS21205, IIQ_RS26090, IIQ_RS18930, IIQ_RS12900, IIQ_RS12880, IIQ_RS12895, WP_016103858.1, WP_016104780.1, WP_002158290.1, WP_002161387.1, WP_002160412.1, WP_002088868.1, IIQ_RS23665, WP_016106546.1, IIQ_RS17265, IIQ_RS12130